Biosynthesis of vancomycin group antibiotics in Xanthomonas oryzae pv. oryzae (strain KACC10331 / KXO85)
Subsystem of Path2Models BMID000000141611, a genome-scale metabolic model of Xanthomonas oryzae pv. oryzae (strain KACC10331 / KXO85). It holds 1 reaction and 1 gene.
The model assigns no subsystems; reactions are grouped by the KEGG pathway of their KEGG reaction, so a group may be only a fragment of its pathway. Arrows are two-way because the pipeline did not curate directions.

1. dTDPglucose 4,6-hydro-lyase, EC 4.2.1.46
   H2O + dTDP-4-dehydro-6-deoxy-alpha-D-glucose ⇌ dTDP-alpha-D-glucose  (intracellular)
   Genes: XOO0792
   KEGG R06513